Lactobacillus rhamnosus CRL1505 (Tjmoutinho/Lactobacillus): Glutathione metabolism
Organism: Lacticaseibacillus rhamnosus
5 reactions and 7 genes.
The model file names no subsystems; reactions are grouped by the subsystem or pathway that their identifiers have in BiGG, VMH, KEGG or MetaCyc, so a group may be only a fragment of its pathway.

1. L-cysteinylglycine dipeptidase, EC 3.4.11.1, 3.4.11.2, 3.4.11.23
   H2O + Cys-Gly <=> Glycine + L-Cysteine  (cytosol)
   Genes: 1286405_._4_._peg_._226 or (1286405_._4_._peg_._2387 or 1286405_._4_._peg_._808)

2. L-Glutamate:L-cysteine gamma-ligase (ADP-forming), EC 6.3.2.2
   ATP + L-Glutamate + L-Cysteine => ADP + Phosphate + H+ + gamma-Glutamylcysteine  (cytosol)
   Genes: 1286405_._4_._peg_._340

3. glutathione gamma-glutamylaminopeptidase, EC 2.3.2.2, 3.4.19.13
   L-Glutamate + Cys-Gly => H2O + GSH  (cytosol)

4. Glutathione:hydrogen-peroxide oxidoreductase, EC 1.11.1.9
   H2O2 + 2 GSH => 2 H2O + Oxidized glutathione  (cytosol)
   Genes: (1286405_._4_._peg_._19 or 1286405_._4_._peg_._3228) or (1286405_._4_._peg_._19 or 1286405_._4_._peg_._3228)

5. Thiosulfate:thiol sulfurtransferase, EC 2.8.1.3
   2 GSH + H2S2O3 <=> H+ + Sulfite + Oxidized glutathione + H2S  (cytosol)
   Genes: 1286405_._4_._peg_._427

Genes: 1286405_._4_._peg_._340, 1286405_._4_._peg_._226, 1286405_._4_._peg_._2387, 1286405_._4_._peg_._808, 1286405_._4_._peg_._19, 1286405_._4_._peg_._3228, 1286405_._4_._peg_._427